CoA synthesis in Rikenellaceae nov ERR2221110
Subsystem of AGORA2 Rikenellaceae nov ERR2221110, a genome-scale metabolic model of Rikenellaceae nov ERR2221110, version 2.01. It holds 9 reactions and 7 genes.

1. acyl-carrier protein synthase (ACPS1), EC 2.7.8.7
   apoprotein + CoA => acyl carrier protein + H+ + adenosine 3,5-bismonophosphate(4-)  (cytosol)
   MetaNetX MNXR81542

2. 3-methyl-2-oxobutanoate hydroxymethyltransferase (MOHMT), EC 2.1.2.11
   3-methyl-2-oxobutanoate + H2O + 5,10-Methylenetetrahydrofolate => 2-Dehydropantoate + 5,6,7,8-Tetrahydrofolate  (cytosol)
   Genes: ERR2221110.contigs.RAST.CDS.2254
   MetaNetX MNXR3626

3. pantothenate synthase (PANTS), EC 6.3.2.1
   beta-alanine + ATP + (R)-Pantoate => AMP + H+ + (R)-Pantothenate + Diphosphate  (cytosol)
   Genes: ERR2221110.contigs.RAST.CDS.691
   MetaNetX MNXR4088

4. Pantothenate Kinase (PNTK), EC 2.7.1.33
   ATP + (R)-Pantothenate => D-4-Phosphopantothenate + ADP + H+  (cytosol)
   Genes: ERR2221110.contigs.RAST.CDS.525
   Rhea 16376; KEGG R03018; MetaNetX MNXR103050

5. Phosphopantothenate-Cysteine Ligase (PPNCL3), EC 6.3.2.-, 6.3.2.5
   D-4-Phosphopantothenate + ATP + L-cysteine => N-((R)-4-Phosphopantothenoyl)-L-cysteine + AMP + H+ + Diphosphate  (cytosol)
   Genes: ERR2221110.contigs.RAST.CDS.1313 or ERR2221110.contigs.RAST.CDS.1314
   Rhea 25159; KEGG R04230; MetaNetX MNXR103120

6. Phosphopantothenoylcysteine Decarboxylase (PPCDC), EC 4.1.1.36
   N-((R)-4-Phosphopantothenoyl)-L-cysteine + H+ => CO2 + Pantetheine 4-phosphate  (cytosol)
   Genes: (ERR2221110.contigs.RAST.CDS.1314 or ERR2221110.contigs.RAST.CDS.1313) and (ERR2221110.contigs.RAST.CDS.1313 or ERR2221110.contigs.RAST.CDS.1314)
   Rhea 16796; KEGG R03269; MetaNetX MNXR103098

7. Phosphopantetheine Adenylyltransferase (Ec 2.7.7.3) (PTPAT)
   ATP + H+ + Pantetheine 4-phosphate => Dephospho-CoA + Diphosphate  (cytosol)
   Genes: ERR2221110.contigs.RAST.CDS.2222
   MetaNetX MNXR4514

8. Dephospho Coenzyme A Kinase (DPCOAK), EC 2.7.1.24
   ATP + Dephospho-CoA => ADP + CoA + H+  (cytosol)
   Genes: ERR2221110.contigs.RAST.CDS.1581
   Rhea 18248; KEGG R00130; MetaNetX MNXR97762

9. (R)-4-Phosphopantothenate:L-Cysteine Ligase Ec:6.3.2.5 (r0671)
   D-4-Phosphopantothenate + CTP + L-cysteine => N-((R)-4-Phosphopantothenoyl)-L-cysteine + CMP + H+ + Diphosphate  (cytosol)
   Genes: ERR2221110.contigs.RAST.CDS.1313 or ERR2221110.contigs.RAST.CDS.1314
   MetaNetX MNXR4400

Genes: ERR2221110.contigs.RAST.CDS.1581, ERR2221110.contigs.RAST.CDS.2254, ERR2221110.contigs.RAST.CDS.691, ERR2221110.contigs.RAST.CDS.525, ERR2221110.contigs.RAST.CDS.1314, ERR2221110.contigs.RAST.CDS.1313, ERR2221110.contigs.RAST.CDS.2222